A KEGG organism pathway
Organism: Marinomonas pontica (Prokaryotes > Bacteria > other Gammaproteobacteria > Marinomonas)
The steps and any description are KEGG's general ones. This genome's genes are matched to them by orthology.
Only part of this genome's gene assignments is listed here. (part 1 of 2)

Reaction sequence 1
1. L-Glutamate => L-Glutamyl-tRNA(Glu). tRNA(Glu) + L-Glutamate + ATP <=> L-Glutamyl-tRNA(Glu) + Diphosphate + AMP (R05578, EC 6.1.1.17). Catalysed by glutamyl-tRNA synthetase: gltX (MACH16_20530).
2. L-Glutamyl-tRNA(Glu) => (S)-4-Amino-5-oxopentanoate. L-Glutamyl-tRNA(Glu) + NADPH + H+ <=> (S)-4-Amino-5-oxopentanoate + tRNA(Glu) + NADP+ (R04109, EC 1.2.1.70). Catalysed by glutamyl-tRNA reductase: hemA (MACH16_07010).
3. (S)-4-Amino-5-oxopentanoate => 5-Aminolevulinate. 5-Aminolevulinate <=> (S)-4-Amino-5-oxopentanoate (R02272, EC 5.4.3.8). Catalysed by glutamate-1-semialdehyde 2,1-aminomutase: hemL (MACH16_09240).
4. 5-Aminolevulinate => Porphobilinogen. 2 5-Aminolevulinate <=> Porphobilinogen + 2 H2O (R00036, EC 4.2.1.24). Catalysed by porphobilinogen synthase: hemB (MACH16_04490).
5. Porphobilinogen => Hydroxymethylbilane. 4 Porphobilinogen + H2O <=> Hydroxymethylbilane + 4 Ammonia (R00084, EC 2.5.1.61). Catalysed by hydroxymethylbilane synthase: hemC (MACH16_07110).
6. Hydroxymethylbilane => Uroporphyrinogen III. Hydroxymethylbilane <=> Uroporphyrinogen III + H2O (R03165, EC 4.2.1.75). Catalysed by uroporphyrinogen-III synthase: hemD (MACH16_07100).
7. Uroporphyrinogen III => Coproporphyrinogen III. Uroporphyrinogen III <=> Coproporphyrinogen III + 4 CO2 (R03197, EC 4.1.1.37). Catalysed by uroporphyrinogen decarboxylase: hemE (MACH16_07660).
8. Coproporphyrinogen III => Protoporphyrinogen IX. Coproporphyrinogen III + Oxygen <=> Protoporphyrinogen IX + 2 CO2 + 2 H2O (R03220, EC 1.3.3.3). Catalysed by coproporphyrinogen III oxidase: hemF (MACH16_00760). Alternatively: Coproporphyrinogen III + 2 S-Adenosyl-L-methionine <=> Protoporphyrinogen IX + 2 CO2 + 2 L-Methionine + 2 5'-Deoxyadenosine (R06895, EC 1.3.98.3). Catalysed by oxygen-independent coproporphyrinogen III oxidase: hemN (MACH16_16240).
9. Protoporphyrinogen IX => Protoporphyrin. Protoporphyrinogen IX + 3 Quinone <=> Protoporphyrin + 3 Hydroquinone (R09489, EC 1.3.5.3). Catalysed by menaquinone-dependent protoporphyrinogen oxidase: hemG (MACH16_10450).
10. Protoporphyrin => Heme. Protoporphyrin + Fe2+ <=> Heme + 2 H+ (R00310, EC 4.98.1.1). Catalysed by protoporphyrin/coproporphyrin ferrochelatase: hemH (MACH16_16050).

Reaction sequence 2
1. Cob(II)yrinate a,c diamide => Adenosyl cobyrinate a,c diamide. 2 ATP + 2 Cob(II)yrinate a,c diamide + [Reduced NADPH---hemoprotein reductase] <=> 2 Triphosphate + 2 Adenosyl cobyrinate a,c diamide + [Oxidized NADPH---hemoprotein reductase] (R12184, EC 2.5.1.17). Catalysed by cob(I)alamin adenosyltransferase: cobO (MACH16_09910), btuR (MACH16_15280).
2. Adenosyl cobyrinate a,c diamide => Adenosyl cobyrinate hexaamide. Adenosyl cobyrinate a,c diamide + 4 L-Glutamine + 4 ATP + 4 H2O <=> Adenosyl cobyrinate hexaamide + 4 L-Glutamate + 4 Orthophosphate + 4 ADP (R05225, EC 6.3.5.10). Catalysed by adenosylcobyric acid synthase: cobQ (MACH16_27180).
3. Adenosyl cobyrinate hexaamide => Adenosyl cobinamide. ATP + Adenosyl cobyrinate hexaamide + (R)-1-Aminopropan-2-ol <=> ADP + Orthophosphate + Adenosyl cobinamide (R07302, EC 6.3.1.10). Catalysed by cobalamin biosynthesis protein CobC: cobC (MACH16_27160); adenosylcobinamide-phosphate synthase: cobD (MACH16_27170).
4. Adenosyl cobinamide => Adenosyl cobinamide phosphate. Adenosyl cobinamide + ATP <=> Adenosyl cobinamide phosphate + ADP (R05221, EC 2.7.1.156). Catalysed by adenosylcobinamide kinase / adenosylcobinamide-phosphate guanylyltransferase: cobP (MACH16_27150). Alternatively: Adenosyl cobinamide + GTP <=> Adenosyl cobinamide phosphate + GDP (R06558, EC 2.7.1.156). Catalysed by adenosylcobinamide kinase / adenosylcobinamide-phosphate guanylyltransferase: cobP.
* Alternative to steps 3-4: Adenosyl cobyrinate hexaamide => Adenosyl cobinamide phosphate. Adenosyl cobyrinate hexaamide + D-1-Aminopropan-2-ol O-phosphate + ATP <=> Adenosyl cobinamide phosphate + ADP + Orthophosphate (R06529, EC 6.3.1.10). Catalysed by cobalamin biosynthesis protein CobC: cobC; adenosylcobinamide-phosphate synthase: cobD.
5. Adenosyl cobinamide phosphate => Adenosine-GDP-cobinamide. Adenosyl cobinamide phosphate + GTP <=> Adenosine-GDP-cobinamide + Diphosphate (R05222, EC 2.7.7.62). Catalysed by adenosylcobinamide kinase / adenosylcobinamide-phosphate guanylyltransferase: cobP.
6. New starting compound: Dimethylbenzimidazole => N1-(5-Phospho-alpha-D-ribosyl)-5,6-dimethylbenzimidazole. Nicotinate D-ribonucleotide + Dimethylbenzimidazole <=> Nicotinate + N1-(5-Phospho-alpha-D-ribosyl)-5,6-dimethylbenzimidazole + H+ (R04148, EC 2.4.2.21). Catalysed by nicotinate-nucleotide--dimethylbenzimidazole phosphoribosyltransferase: cobT (MACH16_09870).
7. N1-(5-Phospho-alpha-D-ribosyl)-5,6-dimethylbenzimidazole => alpha-Ribazole. N1-(5-Phospho-alpha-D-ribosyl)-5,6-dimethylbenzimidazole + H2O <=> alpha-Ribazole + Orthophosphate (R04594, EC 3.1.3.73). Catalysed by alpha-ribazole phosphatase: gpmB (MACH16_09890).
8. Adenosine-GDP-cobinamide + alpha-Ribazole => Cobamide coenzyme. Cobamide coenzyme + GMP <=> Adenosine-GDP-cobinamide + alpha-Ribazole (R05223, EC 2.7.8.26). Catalysed by adenosylcobinamide-GDP ribazoletransferase: cobS (MACH16_09880).

Reaction sequence 3
1. L-Glutamyl-tRNA(Glu) => (S)-4-Amino-5-oxopentanoate. Reaction R04109 (hemA), as in step 2 of reaction sequence 1.
2. (S)-4-Amino-5-oxopentanoate => 5-Aminolevulinate. Reaction R02272 (hemL), as in step 3 of reaction sequence 1.
3. 5-Aminolevulinate => Porphobilinogen. Reaction R00036 (hemB), as in step 4 of reaction sequence 1.
4. Porphobilinogen => Hydroxymethylbilane. Reaction R00084 (hemC), as in step 5 of reaction sequence 1.
5. Hydroxymethylbilane => Uroporphyrinogen III. Reaction R03165 (hemD), as in step 6 of reaction sequence 1.
6. Uroporphyrinogen III => Precorrin 2. 2 S-Adenosyl-L-methionine + Uroporphyrinogen III <=> 2 S-Adenosyl-L-homocysteine + Precorrin 2 (R03194, EC 2.1.1.107). Catalysed by uroporphyrin-III C-methyltransferase / precorrin-2 dehydrogenase / sirohydrochlorin ferrochelatase: MACH16_22840; uroporphyrin-III C-methyltransferase: MACH16_07090.
7. Precorrin 2 => Sirohydrochlorin. Precorrin 2 + NAD+ <=> Sirohydrochlorin + NADH + H+ (R03947, EC 1.3.1.76). Catalysed by uroporphyrin-III C-methyltransferase / precorrin-2 dehydrogenase / sirohydrochlorin ferrochelatase: MACH16_22840.
8. Sirohydrochlorin => Siroheme. Siroheme + 2 H+ <=> Fe2+ + Sirohydrochlorin (R02864, EC 4.99.1.4). Catalysed by uroporphyrin-III C-methyltransferase / precorrin-2 dehydrogenase / sirohydrochlorin ferrochelatase: MACH16_22840.

Reaction sequence 4
1. D-Erythrose 4-phosphate <=> 4-Phospho-D-erythronate. D-Erythrose 4-phosphate + NAD+ + H2O <=> 4-Phospho-D-erythronate + NADH + H+ (R01825, EC 1.2.1.72). Catalysed by D-erythrose 4-phosphate dehydrogenase: MACH16_30690.
2. 4-Phospho-D-erythronate <=> 2-Oxo-3-hydroxy-4-phosphobutanoate. 4-Phospho-D-erythronate + NAD+ <=> 2-Oxo-3-hydroxy-4-phosphobutanoate + NADH + H+ (R04210, EC 1.1.1.290). Catalysed by erythronate-4-phosphate dehydrogenase: pdxB (MACH16_16610).
3. 2-Oxo-3-hydroxy-4-phosphobutanoate <=> O-Phospho-4-hydroxy-L-threonine. O-Phospho-4-hydroxy-L-threonine + 2-Oxoglutarate <=> 2-Oxo-3-hydroxy-4-phosphobutanoate + L-Glutamate (R05085, EC 2.6.1.52). Catalysed by phosphoserine aminotransferase: serC (MACH16_20330).
4. O-Phospho-4-hydroxy-L-threonine => 2-Amino-3-oxo-4-phosphonooxybutyrate. O-Phospho-4-hydroxy-L-threonine + NAD+ <=> 2-Amino-3-oxo-4-phosphonooxybutyrate + NADH + H+ (R05681, EC 1.1.1.262). Catalysed by 4-hydroxythreonine-4-phosphate dehydrogenase: pdxA (MACH16_25110).
5. 2-Amino-3-oxo-4-phosphonooxybutyrate => 3-Amino-2-oxopropyl phosphate. 2-Amino-3-oxo-4-phosphonooxybutyrate <=> 3-Amino-2-oxopropyl phosphate + CO2 (R07406, EC 1.1.1.262). Catalysed by 4-hydroxythreonine-4-phosphate dehydrogenase: pdxA.
6. 3-Amino-2-oxopropyl phosphate => Pyridoxine phosphate. 3-Amino-2-oxopropyl phosphate + 1-Deoxy-D-xylulose 5-phosphate <=> Pyridoxine phosphate + Orthophosphate + 2 H2O (R05838, EC 2.6.99.2). Catalysed by pyridoxine 5-phosphate synthase: pdxJ (MACH16_20040).
7. Pyridoxine phosphate => Pyridoxal phosphate. Pyridoxine phosphate + Oxygen <=> Hydrogen peroxide + Pyridoxal phosphate (R00278, EC 1.4.3.5). Catalysed by pyridoxamine 5'-phosphate oxidase: pdxH (MACH16_21450).

Reaction sequence 5
1. UMP <=> UDP. ATP + UMP <=> ADP + UDP (R00158, EC 2.7.4.22). Catalysed by uridylate kinase: pyrH (MACH16_08690).
2. UDP <=> UTP. ATP + UDP <=> ADP + UTP (R00156, EC 2.7.4.6). Catalysed by nucleoside-diphosphate kinase: ndk (MACH16_09420).
3. UTP => CTP. ATP + UTP + Ammonia <=> ADP + Orthophosphate + CTP (R00571, EC 6.3.4.2). Catalysed by CTP synthase: pyrG (MACH16_08930). Alternatively: ATP + UTP + L-Glutamine + H2O <=> ADP + Orthophosphate + CTP + L-Glutamate (R00573, EC 6.3.4.2). Catalysed by CTP synthase: pyrG.
4. CTP <=> CDP. ATP + CDP <=> ADP + CTP (R00570, EC 2.7.4.6). Catalysed by nucleoside-diphosphate kinase: ndk.

Reaction sequence 6
1. L-Aspartate => Iminoaspartate. L-Aspartate + Oxygen <=> Iminoaspartate + Hydrogen peroxide (R00481, EC 1.4.3.16). Catalysed by L-aspartate oxidase: nadB (MACH16_07450).
2. Iminoaspartate => Quinolinate. Quinolinate + 2 H2O + Orthophosphate <=> Iminoaspartate + Glycerone phosphate (R04292, EC 2.5.1.72). Catalysed by quinolinate synthase: nadA (MACH16_15570).
3. Quinolinate => Nicotinate D-ribonucleotide. Nicotinate D-ribonucleotide + Diphosphate + CO2 <=> Quinolinate + 5-Phospho-alpha-D-ribose 1-diphosphate (R03348, EC 2.4.2.19). Catalysed by nicotinate-nucleotide pyrophosphorylase (carboxylating): MACH16_16750.
4. Nicotinate D-ribonucleotide => Deamino-NAD+. ATP + Nicotinate D-ribonucleotide <=> Diphosphate + Deamino-NAD+ (R03005, EC 2.7.7.18). Catalysed by nicotinate-nucleotide adenylyltransferase: nadD (MACH16_20250).
5. Deamino-NAD+ => NAD+. ATP + Deamino-NAD+ + L-Glutamine + H2O <=> AMP + Diphosphate + NAD+ + L-Glutamate (R00257, EC 6.3.5.1). Catalysed by NAD+ synthase (glutamine-hydrolysing): nadE (MACH16_21160).

Reaction sequence 7
1. L-Valine <=> 3-Methyl-2-oxobutanoic acid. L-Valine + 2-Oxoglutarate <=> 3-Methyl-2-oxobutanoic acid + L-Glutamate (R01214, EC 2.6.1.42). Catalysed by branched-chain amino acid aminotransferase: MACH16_11040.
2. 3-Methyl-2-oxobutanoic acid => 2-Dehydropantoate. 5,10-Methylenetetrahydrofolate + 3-Methyl-2-oxobutanoic acid + H2O <=> Tetrahydrofolate + 2-Dehydropantoate (R01226, EC 2.1.2.11). Catalysed by 3-methyl-2-oxobutanoate hydroxymethyltransferase: panB (MACH16_28600).
3. 2-Dehydropantoate => (R)-Pantoate. (R)-Pantoate + NADP+ <=> 2-Dehydropantoate + NADPH + H+ (R02472, EC 1.1.1.169). Catalysed by 2-dehydropantoate 2-reductase: panE (MACH16_13990).
4. New starting compound: L-Aspartate => beta-Alanine. L-Aspartate <=> beta-Alanine + CO2 (R00489, EC 4.1.1.11). Catalysed by aspartate 1-decarboxylase: panD (MACH16_08570).
5. (R)-Pantoate + beta-Alanine => Pantothenate. ATP + (R)-Pantoate + beta-Alanine <=> AMP + Diphosphate + Pantothenate (R02473, EC 6.3.2.1). Catalysed by pantoate--beta-alanine ligase: panC (MACH16_28610).

Reaction sequence 8
1. Pantothenate => D-4'-Phosphopantothenate. ATP + Pantothenate <=> ADP + D-4'-Phosphopantothenate (R03018, EC 2.7.1.33). Catalysed by type III pantothenate kinase: coaX (MACH16_30480).
2. D-4'-Phosphopantothenate => (R)-4'-Phosphopantothenoyl-L-cysteine. CTP + D-4'-Phosphopantothenate + L-Cysteine <=> CMP + Diphosphate + (R)-4'-Phosphopantothenoyl-L-cysteine (R04231, EC 6.3.2.5). Catalysed by phosphopantothenoylcysteine decarboxylase / phosphopantothenate---cysteine ligase: coaC (MACH16_03780).
3. (R)-4'-Phosphopantothenoyl-L-cysteine => Pantetheine 4'-phosphate. (R)-4'-Phosphopantothenoyl-L-cysteine <=> Pantetheine 4'-phosphate + CO2 (R03269, EC 4.1.1.36). Catalysed by phosphopantothenoylcysteine decarboxylase / phosphopantothenate---cysteine ligase: coaC.
4. Pantetheine 4'-phosphate => Dephospho-CoA. ATP + Pantetheine 4'-phosphate <=> Diphosphate + Dephospho-CoA (R03035, EC 2.7.7.3). Catalysed by pantetheine-phosphate adenylyltransferase: coaD (MACH16_03540).
5. Dephospho-CoA => CoA. ATP + Dephospho-CoA <=> ADP + CoA (R00130, EC 2.7.1.24). Catalysed by dephospho-CoA kinase: coaE (MACH16_16820).

Reaction sequence 9
1. Pimeloyl-[acyl-carrier protein] => 8-Amino-7-oxononanoate. Pimeloyl-[acyl-carrier protein] + L-Alanine <=> 8-Amino-7-oxononanoate + Acyl-carrier protein + CO2 (R10124, EC 2.3.1.47). Catalysed by 8-amino-7-oxononanoate synthase: bioF (MACH16_24120).
2. New starting compound: Pimeloyl-CoA => 8-Amino-7-oxononanoate. Pimeloyl-CoA + L-Alanine <=> 8-Amino-7-oxononanoate + CoA + CO2 (R03210, EC 2.3.1.47). Catalysed by 8-amino-7-oxononanoate synthase: bioF.
3. 8-Amino-7-oxononanoate => 7,8-Diaminononanoate. S-Adenosyl-L-methionine + 8-Amino-7-oxononanoate <=> S-Adenosyl-4-methylthio-2-oxobutanoate + 7,8-Diaminononanoate (R03231, EC 2.6.1.62). Catalysed by adenosylmethionine---8-amino-7-oxononanoate aminotransferase: bioA (MACH16_24150).
4. 7,8-Diaminononanoate => Dethiobiotin. ATP + 7,8-Diaminononanoate + CO2 <=> ADP + Orthophosphate + Dethiobiotin (R03182, EC 6.3.3.3). Catalysed by dethiobiotin synthetase: bioD (MACH16_24090).
5. Dethiobiotin => Biotin. Dethiobiotin + Sulfur donor + 2 S-Adenosyl-L-methionine + 2 e- + 2 H+ <=> Biotin + 2 L-Methionine + 2 5'-Deoxyadenosine (R01078, EC 2.8.1.6). Catalysed by biotin synthase: bioB (MACH16_24130).

Reaction sequence 10
1. GTP => (8S)-3',8-Cyclo-7,8-dihydroguanosine 5'-triphosphate. GTP + S-Adenosyl-L-methionine + Reduced acceptor <=> (8S)-3',8-Cyclo-7,8-dihydroguanosine 5'-triphosphate + 5'-Deoxyadenosine + L-Methionine + Acceptor (R09394, EC 4.1.99.22). Catalysed by GTP 3',8-cyclase: moaA (MACH16_09100).
2. (8S)-3',8-Cyclo-7,8-dihydroguanosine 5'-triphosphate => Precursor Z. (8S)-3',8-Cyclo-7,8-dihydroguanosine 5'-triphosphate + H2O <=> Precursor Z + Diphosphate (R11372, EC 4.6.1.17). Catalysed by cyclic pyranopterin monophosphate synthase: moaC (MACH16_14390).
3. Precursor Z => Molybdopterin. Precursor Z + 2 Thiocarboxy-[sulfur-carrier protein] <=> Molybdopterin + 2 Sulfur-carrier protein (R09395, EC 2.8.1.12). Catalysed by molybdopterin synthase catalytic subunit: MACH16_14410.
4. Molybdopterin => Adenylated molybdopterin. ATP + Molybdopterin <=> Diphosphate + Adenylated molybdopterin (R09726, EC 2.7.7.75). Catalysed by molybdopterin adenylyltransferase: moaB2 (MACH16_09090).
5. Adenylated molybdopterin => Molybdoenzyme molybdenum cofactor. Adenylated molybdopterin + Molybdate <=> Molybdoenzyme molybdenum cofactor + AMP + H2O (R09735, EC 2.10.1.1). Catalysed by molybdopterin molybdotransferase: MACH16_09080.

Reaction sequence 11
1. IMP => N6-(1,2-Dicarboxyethyl)-AMP. GTP + IMP + L-Aspartate <=> GDP + Orthophosphate + N6-(1,2-Dicarboxyethyl)-AMP (R01135, EC 6.3.4.4). Catalysed by adenylosuccinate synthase: purA (MACH16_18520).
2. N6-(1,2-Dicarboxyethyl)-AMP => AMP. N6-(1,2-Dicarboxyethyl)-AMP <=> Fumarate + AMP (R01083, EC 4.3.2.2). Catalysed by adenylosuccinate lyase: MACH16_23020.
3. AMP => ADP. ATP + AMP <=> 2 ADP (R00127, EC 2.7.4.3). Catalysed by adenylate kinase: adK (MACH16_08510).
4. ADP => ATP. ATP + NDP <=> ADP + Nucleoside triphosphate (R00331, EC 2.7.4.6). Catalysed by nucleoside-diphosphate kinase: ndk.

Reaction sequence 12
1. Octanoyl-[acp] => [Lipoyl-carrier protein E2]-N6-octanoyl-L-lysine. Octanoyl-[acp] + Lipoyl-carrier protein E2 <=> [Lipoyl-carrier protein E2]-N6-octanoyl-L-lysine + Acyl-carrier protein (R12427, EC 2.3.1.181). Catalysed by lipoyl(octanoyl) transferase: lipB (MACH16_20160).
2. [Lipoyl-carrier protein E2]-N6-octanoyl-L-lysine => Enzyme N6-(dihydrolipoyl)lysine. [Lipoyl-carrier protein E2]-N6-octanoyl-L-lysine + [Fe-S] cluster scaffold protein carrying a [4Fe-4S]2+ cluster + 2 S-Adenosyl-L-methionine + 2 Reduced [2Fe-2S] ferredoxin + 8 H+ <=> Enzyme N6-(dihydrolipoyl)lysine + [Fe-S] cluster scaffold protein + 2 Hydrogen sulfide + 4 Fe2+ + 2 L-Methionine + 2 5'-Deoxyadenosine + 2 Oxidized [2Fe-2S] ferredoxin (R12423, EC 2.8.1.8). Catalysed by lipoyl synthase: lipA (MACH16_20150).
3. From the substrate of step 1: Octanoyl-[acp] => [Glycine cleavage system H]-N6-octanoyl-L-lysine. Octanoyl-[acp] + Glycine cleavage system H <=> [Glycine cleavage system H]-N6-octanoyl-L-lysine + Acyl-carrier protein (R12428, EC 2.3.1.181). Catalysed by lipoyl(octanoyl) transferase: lipB.
4. [Glycine cleavage system H]-N6-octanoyl-L-lysine => Dihydrolipoylprotein. [Glycine cleavage system H]-N6-octanoyl-L-lysine + [Fe-S] cluster scaffold protein carrying a [4Fe-4S]2+ cluster + 2 S-Adenosyl-L-methionine + 2 Reduced [2Fe-2S] ferredoxin + 8 H+ <=> Dihydrolipoylprotein + [Fe-S] cluster scaffold protein + 2 Hydrogen sulfide + 4 Fe2+ + 2 L-Methionine + 2 5'-Deoxyadenosine + 2 Oxidized [2Fe-2S] ferredoxin (R12424, EC 2.8.1.8). Catalysed by lipoyl synthase: lipA.

Reaction sequence 13
1. L-Glutamate => gamma-L-Glutamyl-L-cysteine. ATP + L-Glutamate + L-Cysteine <=> ADP + Orthophosphate + gamma-L-Glutamyl-L-cysteine (R00894, EC 6.3.2.2). Catalysed by glutamate---cysteine ligase: gshA (MACH16_27750).
2. gamma-L-Glutamyl-L-cysteine => Glutathione. ATP + gamma-L-Glutamyl-L-cysteine + Glycine <=> ADP + Orthophosphate + Glutathione (R00497, EC 6.3.2.3). Catalysed by glutathione synthase: gshB (MACH16_30740).

Reaction sequence 14
1. Uroporphyrinogen III => Precorrin 2. Reaction R03194 (MACH16_22840, MACH16_07090), as in step 6 of reaction sequence 3.
2. Precorrin 2 => Sirohydrochlorin. Reaction R03947 (MACH16_22840), as in step 7 of reaction sequence 3.
3. Sirohydrochlorin => Cobalt-sirohydrochlorin. Sirohydrochlorin + Cobalt ion <=> Cobalt-sirohydrochlorin + 2 H+ (R05807, EC 4.99.1.3). Catalysed by sirohydrochlorin cobaltochelatase: MACH16_09660, MACH16_16100.
4. Cobalt-sirohydrochlorin => Cobalt-factor III. Cobalt-sirohydrochlorin + S-Adenosyl-L-methionine <=> Cobalt-factor III + S-Adenosyl-L-homocysteine (R05808, EC 2.1.1.151). Catalysed by precorrin-2/cobalt-factor-2 C20-methyltransferase: MACH16_23530.
5. Cobalt-factor III => Cobalt-precorrin 4. S-Adenosyl-L-methionine + Cobalt-factor III + Reduced acceptor <=> S-Adenosyl-L-homocysteine + Cobalt-precorrin 4 + Acceptor (R11580, EC 2.1.1.272). Catalysed by precorrin-3B C17-methyltransferase / cobalt-factor III methyltransferase: MACH16_09620.
6. Cobalt-precorrin 4 => Cobalt-precorrin 5A. Cobalt-precorrin 4 + S-Adenosyl-L-methionine <=> Cobalt-precorrin 5A + S-Adenosyl-L-homocysteine (R05810, EC 2.1.1.271). Catalysed by precorrin-4/cobalt-precorrin-4 C11-methyltransferase: cobM (MACH16_09630).
7. Cobalt-precorrin 5A => Cobalt-precorrin 5B. Cobalt-precorrin 5A + H2O <=> Cobalt-precorrin 5B + Acetaldehyde (R07772, EC 3.7.1.12). Catalysed by cobalt-precorrin 5A hydrolase: MACH16_23520.
8. Cobalt-precorrin 5B => Cobalt-precorrin 6. Cobalt-precorrin 5B + S-Adenosyl-L-methionine <=> Cobalt-precorrin 6 + S-Adenosyl-L-homocysteine (R07773, EC 2.1.1.195). Catalysed by cobalt-precorrin-5B (C1)-methyltransferase: cbiD (MACH16_23570).
9. Cobalt-precorrin 6 => Cobalt-dihydro-precorrin 6. Cobalt-precorrin 6 + NADH + H+ <=> Cobalt-dihydro-precorrin 6 + NAD+ (R05812, EC 1.3.1.106). Catalysed by precorrin-6A/cobalt-precorrin-6A reductase: MACH16_23560.
10. Cobalt-dihydro-precorrin 6 => Cobalt-precorrin 7. Cobalt-dihydro-precorrin 6 + S-Adenosyl-L-methionine <=> Cobalt-precorrin 7 + S-Adenosyl-L-homocysteine + CO2 (R07774, EC 2.1.1.196). Catalysed by precorrin-6B C5,15-methyltransferase / cobalt-precorrin-6B C5,C15-methyltransferase: cobL (MACH16_23540).
11. Cobalt-precorrin 7 => Cobalt-precorrin 8. Cobalt-precorrin 7 + S-Adenosyl-L-methionine <=> Cobalt-precorrin 8 + S-Adenosyl-L-homocysteine (R07775, EC 2.1.1.289). Catalysed by precorrin-6B C5,15-methyltransferase / cobalt-precorrin-6B C5,C15-methyltransferase: cobL.
12. Cobalt-precorrin 8 <=> Cobyrinate (R05814, EC 5.4.99.60). Catalysed by precorrin-8X/cobalt-precorrin-8 methylmutase: cobH (MACH16_23550).
13. Cobyrinate => Cob(II)yrinate a,c diamide. Cobyrinate + 2 L-Glutamine + 2 ATP + 2 H2O <=> Cob(II)yrinate a,c diamide + 2 L-Glutamate + 2 ADP + 2 Orthophosphate (R05815, EC 6.3.5.11). Catalysed by cobyrinic acid a,c-diamide synthase: cobB (MACH16_23580).

Reaction sequence 15 (genes listed for only part of it)
1. Uroporphyrinogen III => Precorrin 2. Reaction R03194 (MACH16_22840, MACH16_07090), as in step 6 of reaction sequence 3.
2. Precorrin 2 => Precorrin 3A. S-Adenosyl-L-methionine + Precorrin 2 <=> S-Adenosyl-L-homocysteine + Precorrin 3A + H+ (R03948, EC 2.1.1.130). Catalysed by precorrin-2/cobalt-factor-2 C20-methyltransferase: MACH16_23530.
3. Precorrin 3A => Precorrin 3B. Reaction R05217.
4. Precorrin 3B => Precorrin 4. S-Adenosyl-L-methionine + Precorrin 3B <=> S-Adenosyl-L-homocysteine + Precorrin 4 (R05180, EC 2.1.1.131). Catalysed by precorrin-3B C17-methyltransferase / cobalt-factor III methyltransferase: MACH16_09620.
5. Precorrin 4 => Precorrin 5. S-Adenosyl-L-methionine + Precorrin 4 <=> S-Adenosyl-L-homocysteine + Precorrin 5 (R05181, EC 2.1.1.133). Catalysed by precorrin-4/cobalt-precorrin-4 C11-methyltransferase: cobM.
6. Precorrin 5 => Precorrin 6X. Reaction R05219.
7. Precorrin 6X => Precorrin 6Y. Precorrin 6Y + NADP+ <=> Precorrin 6X + NADPH + H+ (R05150, EC 1.3.1.54). Catalysed by precorrin-6A/cobalt-precorrin-6A reductase: MACH16_23560.
8. Precorrin 6Y => Precorrin 8X. 2 S-Adenosyl-L-methionine + Precorrin 6Y <=> 2 S-Adenosyl-L-homocysteine + Precorrin 8X + CO2 (R05149, EC 2.1.1.132). Catalysed by precorrin-6B C5,15-methyltransferase / cobalt-precorrin-6B C5,C15-methyltransferase: cobL.
9. Precorrin 8X <=> Hydrogenobyrinate (R05177, EC 5.4.99.61). Catalysed by precorrin-8X/cobalt-precorrin-8 methylmutase: cobH.
10. Hydrogenobyrinate => Hydrogenobyrinate a,c diamide. Hydrogenobyrinate + 2 L-Glutamine + 2 ATP + 2 H2O <=> Hydrogenobyrinate a,c diamide + 2 Orthophosphate + 2 L-Glutamate + 2 ADP (R05224, EC 6.3.5.9). Catalysed by cobyrinic acid a,c-diamide synthase: cobB.

The pathway described above: Biosynthesis of cofactors - Marinomonas pontica
KEGG pathway mpon01240
Class: Pathway map
